2020948.0 (lanl/friendlyNets): Alanine, aspartate and glutamate metabolism
Organism: Romboutsia maritimum
16 reactions and 21 genes.
The model file names no subsystems; reactions are grouped by the subsystem or pathway that their identifiers have in BiGG, VMH, KEGG or MetaCyc, so a group may be only a fragment of its pathway.

1. L-aspartate:L-glutamine amido-ligase (AMP-forming), EC 6.3.5.4
   L-Glutamine + H2O + ATP + L-Aspartate => L-Asparagine + PPi + AMP + L-Glutamate + 2 H+  (cytosol)
   Genes: WP_095405947.1

2. L-Alanine:2-oxoglutarate aminotransferase, EC 2.6.1.2
   2-Oxoglutarate + L-Alanine <=> Pyruvate + L-Glutamate  (cytosol)
   Genes: WP_095404916.1

3. L-glutamine:D-fructose-6-phosphate isomerase (deaminating), EC 2.6.1.16
   L-Glutamine + D-fructose-6-phosphate <=> L-Glutamate + D-Glucosamine phosphate  (cytosol)
   Genes: WP_095406593.1

4. L-Glutamate:NAD+ oxidoreductase (deaminating), EC 1.4.1.2, 1.4.1.3, 1.4.1.4
   H2O + NAD + L-Glutamate <=> NADH + NH3 + 2-Oxoglutarate + H+  (cytosol)
   Genes: WP_095406564.1

5. L-Glutamate:NADP+ oxidoreductase (deaminating), EC 1.4.1.3, 1.4.1.4
   H2O + NADP + L-Glutamate <=> NADPH + NH3 + 2-Oxoglutarate + H+  (cytosol)
   Genes: WP_095404630.1 or WP_095405635.1

6. L-Aspartate:2-oxoglutarate aminotransferase, EC 2.6.1.1
   2-Oxoglutarate + L-Aspartate <=> L-Glutamate + Oxaloacetate  (cytosol)
   Genes: WP_095406399.1 or WP_199533645.1 or WP_095405743.1 or WP_095405429.1 or WP_095405972.1 or WP_095406399.1 or WP_095404957.1 or WP_095405513.1

7. L-Glutamate:ammonia ligase (ADP-forming), EC 6.3.1.2
   ATP + NH3 + L-Glutamate => ADP + Phosphate + L-Glutamine + H+  (cytosol)
   Genes: WP_095404922.1

8. L-Glutamine amidohydrolase, EC 3.5.1.2, 3.5.1.38, 6.3.5.4
   H2O + L-Glutamine => NH3 + L-Glutamate  (cytosol)
   Genes: WP_095405202.1

9. L-Glutamate:NADP+ oxidoreductase (transaminating), EC 1.4.1.13
   NADP + 2 L-Glutamate <=> NADPH + 2-Oxoglutarate + L-Glutamine + H+  (cytosol)
   Genes: WP_095404630.1

10. L-glutamine:D-fructose-6-phosphate isomerase (deaminating), EC 2.6.1.16
   L-Glutamine + 6-O-phosphonato-beta-D-fructofuranose => L-Glutamate + D-Glucosamine phosphate  (cytosol)

11. L-Asparagine amidohydrolase, EC 3.5.1.1, 3.5.1.38
   H2O + L-Asparagine => NH3 + L-Aspartate  (cytosol)
   Genes: WP_095406655.1

12. L-Aspartate:ammonia ligase (AMP-forming), EC 6.3.1.1, 6.3.5.4
   ATP + NH3 + L-Aspartate => PPi + AMP + 2 H+ + L-Asparagine  (cytosol)
   Genes: WP_095404659.1

13. aspartate racemase, EC 5.1.1.13
   L-Aspartate <=> D-Aspartate  (cytosol)
   Genes: WP_095404685.1

14. L-aspartate 4-carboxy-lyase (L-alanine-forming), EC 4.1.1.12
   L-Aspartate + H+ => CO2 + L-Alanine  (cytosol)
   Genes: WP_095404482.1

15. L-Citrulline:L-aspartate ligase (AMP-forming), EC 6.3.4.5
   ATP + L-Aspartate + Citrulline => PPi + AMP + 2 H+ + L-Argininosuccinate  (cytosol)
   Genes: WP_095406149.1

16. 2-(Nomega-L-arginino)succinate arginine-lyase (fumarate-forming), EC 4.3.2.1
   L-Argininosuccinate <=> L-Arginine + Fumarate  (cytosol)
   Genes: WP_095405732.1

Genes: WP_095405947.1, WP_095404916.1, WP_095405732.1, WP_095404659.1, WP_095406593.1, WP_095406564.1, WP_095404685.1, WP_095404922.1, WP_095405202.1, WP_095404630.1, WP_095405635.1, WP_095406399.1, WP_199533645.1, WP_095405743.1, WP_095405429.1, WP_095405972.1, WP_095404957.1, WP_095405513.1, WP_095404482.1, WP_095406149.1, WP_095406655.1